A KEGG organism pathway
Organism: Streptococcus agalactiae 138P (Prokaryotes > Bacteria > Bacilli > Streptococcus)
Derived from the reference map by orthology, which does not show that the pathway is active here.

Genes:
- V193_01760: UDP-N-acetylglucosamine:UDP-P N-acetylglucosaminyl-1-P transferase [K02851; EC 2.7.8.33, 2.7.8.35]

This pathway is O-Antigen repeat unit biosynthesis - Streptococcus agalactiae 138P.
KEGG pathway sagp00542
Class: Metabolism > Glycan biosynthesis and metabolism

O-antigen is a repetitive glycan polymer synthesized as the most variable part in the lipopolysaccharide (LPS) biosynthesis (map00541). Structural diversity of O-antigen repeat units results from genetic diversity as summarized here for completely sequenced Escherichia coli genomes, many of which are for pathogenic strains.
